lane122s000520_bin.1.p (franciscozorrilla/soil_auxo): Glyoxylate and dicarboxylate metabolism
Organism: an organism or community that the file does not name
3 reactions and 3 genes.
The model file names no subsystems; reactions are grouped by the subsystem or pathway that their identifiers have in BiGG, VMH, KEGG or MetaCyc, so a group may be only a fragment of its pathway.

reaction | equation | compartment | EC | gene rule | PMID
2-dehydro-3-deoxy-phosphogluconate aldolase | 4 Hydroxy 2 oxoglutarate <=> Glyoxylate + Pyruvate | cytosol | 4.1.3.16, 4.1.3.42 | NODE_6_length_164025_cov_32_611035_49 | -
Glyoxylate oxidase | Glyoxylate + H2O + NAD+ => 2 H+ + NADH + Oxalate | cytosol | - | NODE_8_length_149207_cov_28_967458_42 | -
Glycine oxidase | Glycine + H2O + O2 => Glyoxylate + Hydrogen peroxide + Ammonium | cytosol | 1.4.3.19, 1.4.3.3 | NODE_12_length_131259_cov_34_748411_111 | -

Genes: NODE_6_length_164025_cov_32_611035_49, NODE_8_length_149207_cov_28_967458_42, NODE_12_length_131259_cov_34_748411_111